Diffusion in Pantoea dispersa
Subsystem of Pantoea.dispersa_26_model (LanCong07/maize), a genome-scale metabolic model of Pantoea dispersa. It holds 1 reaction.
The model file names no subsystems; reactions are grouped by the subsystem or pathway that their identifiers have in BiGG, VMH, KEGG or MetaCyc, so a group may be only a fragment of its pathway.

Boundary reactions, cytosol, leaves the system: Acetone.